D-Arginine and D-ornithine metabolism in Staphylococcus epidermidis
Subsystem of 1282.4634 (emmamglass/PATHGENN), a genome-scale metabolic model of Staphylococcus epidermidis. It holds 3 reactions and 2 genes.
The model file names no subsystems; reactions are grouped by the subsystem or pathway that their identifiers have in BiGG, VMH, KEGG or MetaCyc, so a group may be only a fragment of its pathway.
Gene identifiers with a prefix, such as seps:DP17_374, appear to be sequence matches in KEGG and can belong to other species.

- D-Arginine + 2-Oxo acid <=> 2-Oxo-5-guanidinopentanoate + D-Amino acid in the cytosol. D-Arginine:2-oxoglutarate aminotransferase (EC 2.6.1.21), encoded by seps:DP17_374.
- D-Ornithine + 2-Oxo acid <=> 2-Oxo-5-aminovalerate + D-Amino acid in the cytosol. D-Ornithine:2-oxoglutarate aminotransferase (EC 2.6.1.21), encoded by seps:DP17_374.
- Ornithine <=> D-Ornithine in the cytosol. Ornithine Racemase (EC 5.1.1.10, 5.1.1.12, 5.1.1.9), encoded by ser:SERP1778.

Genes: seps:DP17_374, ser:SERP1778